Transport in Gardnerella vaginalis
Subsystem of 2702.103 (emmamglass/Gardnerella_Pangenome), a genome-scale metabolic model of Gardnerella vaginalis. It holds 40 reactions.
The model file names no subsystems; reactions are grouped by the subsystem or pathway that their identifiers have in BiGG, VMH, KEGG or MetaCyc, so a group may be only a fragment of its pathway.

1. RXN0-5267.cp
   4 H+ [extracellular] ⇌ 4 H+ [cytosol]

2. Transport of dethiobiotin, mitochondrial
   Dethiobiotin [extracellular] ⇌ Dethiobiotin [cytosol]

3. Thiamine Diphosphate Transport (Plastidial Membrane)
   TPP [extracellular] ⇌ TPP [cytosol]

4. 3Mop Reversible Trasport
   3MOP [extracellular] ⇌ 3MOP [cytosol]

5. magnesium (Mg+2) transport in/out via proton antiport (periplasm)
   Mg [extracellular] + 2 H+ [extracellular] ⇌ 2 H+ [cytosol] + Mg [cytosol]

6. rxn11318
   4MOP [extracellular] ⇌ 4MOP [cytosol]

7. -
   Ubiquinone-8 [extracellular] ⇌ Ubiquinone-8 [cytosol]

8. Co(III) Reductase: S. oneidensis
   methymenaquinol 7 [extracellular] + 2 Co3+ [extracellular] ⇌ methylmenaquinone 7 [cytosol] + 2 H+ [cytosol] + 2 Co2+ [cytosol]

9. cobalt (Co+2) transport out via proton antiport (periplasm)
   H+ [extracellular] + Co2+ [extracellular] ⇌ H+ [cytosol] + Co2+ [cytosol]

10. Tetrathionate Reductase
   Tetrathionate [extracellular] + methymenaquinol 7 [extracellular] ⇌ 2 H2S2O3 [cytosol] + methylmenaquinone 7 [cytosol]

11. Manganese oxide reductase
   2 H+ [extracellular] + methymenaquinol 7 [extracellular] + Manganese(IV) oxide [extracellular] ⇌ 2 H2O [cytosol] + Mn2+ [cytosol] + methylmenaquinone 7 [cytosol]

12. manganese (Mn+2) transport out via proton antiport (periplasm)
   Mn2+ [extracellular] + H+ [extracellular] ⇌ Mn2+ [cytosol] + H+ [cytosol]

13. sodium proton antiporter (H:NA is 1.5) (periplasm)
   3 H+ [extracellular] + 2 Na+ [extracellular] ⇌ 3 H+ [cytosol] + 2 Na+ [cytosol]

14. Cotransport of L-histidine and H+
   2 H+ [extracellular] + 2 L-Histidine [extracellular] ⇌ 2 H+ [cytosol] + 2 L-Histidine [cytosol]

15. rxn11327
   Histidine [extracellular] + H+ [extracellular] ⇌ H+ [cytosol] + L-Histidine [cytosol]

16. Intracellular_FADH2_transport
   FADH2 [extracellular] ⇌ FADH2 [cytosol]

17. electrogenic potassium:proton antiport
   2 H+ [extracellular] + K+ [extracellular] ⇌ 2 H+ [cytosol] + K+ [cytosol]

18. NADH dehydrogenase (ubiquinone-8 & 3.5 protons)
   10 NADH [cytosol] + 45 H+ [extracellular] + 10 Ubiquinone-8 [extracellular] ⇌ 10 NAD [cytosol] + 35 H+ [cytosol] + 10 Ubiquinol-8 [cytosol]

19. Squalene-2,3-epoxide endoplamic reticular transport
   Squalene 2,3-oxide [extracellular] ⇌ Squalene 2,3-oxide [cytosol]

20. calcium transport in/out via proton antiporter, EC 2.A.19.-.-
   Ca2+ [extracellular] + H+ [extracellular] ⇌ Ca2+ [cytosol] + H+ [cytosol]

21. Nitrogen exchange, diffusion
   N2 [extracellular] ⇌ N2 [cytosol]

22. L-tyrosine transport via diffusion (extracellular to periplasm)
   L-Tyrosine [extracellular] ⇌ L-Tyrosine [cytosol]

23. L-Isoleucine Transport In Via Sodium Symport
   L-Isoleucine [extracellular] + Na+ [extracellular] ⇌ L-Isoleucine [cytosol] + Na+ [cytosol]

24. Cotransport of L-serine and H+
   2 L-Serine [extracellular] + 2 H+ [extracellular] ⇌ 2 L-Serine [cytosol] + 2 H+ [cytosol]

25. -
   L-Glutamate [extracellular] + L-Proline [extracellular] ⇌ L-Glutamate [cytosol] + L-Proline [cytosol]

26. aspartate-glutamate peroxisomal shuttle
   L-Glutamate [extracellular] + L-Aspartate [extracellular] ⇌ L-Glutamate [cytosol] + L-Aspartate [cytosol]

27. L-Valine Transport In Via Sodium Symport
   L-Valine [extracellular] + Na+ [extracellular] ⇌ L-Valine [cytosol] + Na+ [cytosol]

28. Cotransport of L-leucine and H+
   2 H+ [extracellular] + 2 L-Leucine [extracellular] ⇌ 2 H+ [cytosol] + 2 L-Leucine [cytosol]

29. Cotransport of L-cysteine and H+
   2 H+ [extracellular] + 2 L-Cysteine [extracellular] ⇌ 2 H+ [cytosol] + 2 L-Cysteine [cytosol]

30. Cotransport of L-phenylalanine and H+
   2 L-Phenylalanine [extracellular] + 2 H+ [extracellular] ⇌ 2 L-Phenylalanine [cytosol] + 2 H+ [cytosol]

31. Cotransport of L-methionine and H+
   2 L-Methionine [extracellular] + 2 H+ [extracellular] ⇌ 2 L-Methionine [cytosol] + 2 H+ [cytosol]

32. Cotransport of L-alanine and H+
   2 L-Alanine [extracellular] + 2 H+ [extracellular] ⇌ 2 L-Alanine [cytosol] + 2 H+ [cytosol]

33. Chloride/Proton Antiport
   2 Cl- [extracellular] + H+ [extracellular] ⇌ H+ [cytosol] + 2 Cl- [cytosol]

34. Trans-Rxnbwi-115362.Ce.Maizeexp.Asn_Asn
   L-Asparagine [extracellular] ⇌ L-Asparagine [cytosol]

35. GTP/GDP translocase, mitochondrial (electroneutral)
   H+ [extracellular] ⇌ GDP [cytosol] + GTP [cytosol] + H+ [cytosol]

36. Cotransport of L-glycine and H+
   2 Glycine [extracellular] + 2 H+ [extracellular] ⇌ 2 Glycine [cytosol] + 2 H+ [cytosol]

37. L-Lysine Transport Out Via Proton Antiport Reversible
   L-Lysine [extracellular] + H+ [extracellular] ⇌ L-Lysine [cytosol] + H+ [cytosol]

38. L-threonine  via sodium symport (periplasm)
   L-Threonine [extracellular] + Na+ [extracellular] ⇌ L-Threonine [cytosol] + Na+ [cytosol]

39. tryptophan uptake
   L-Tryptophan [extracellular] ⇌ L-Tryptophan [cytosol]

40. sodium independent glutamine/arginine exchange
   L-Arginine [extracellular] + L-Glutamine [extracellular] ⇌ L-Arginine [cytosol] + L-Glutamine [cytosol]